One subsystem of Staphylococcus_aureus_subsp._aureus_Mu3_SEED_model (yw595/SEED), a genome-scale metabolic model of Staphylococcus aureus subsp. aureus Mu3: 7 reactions and 8 genes.

- H2O + L-Asparagine → NH3 + L-Aspartate in the cytosol. L-Asparagine amidohydrolase (EC 3.5.1.38), encoded by peg.1362.
- 2-Oxoglutarate + L-Aspartate ⇌ L-Glutamate + Oxaloacetate in the cytosol. L-Aspartate:2-oxoglutarate aminotransferase (EC 2.6.1.1), encoded by peg.1792.
- ATP + NH3 + L-Glutamate → ADP + Phosphate + L-Glutamine + H+ in the cytosol. L-Glutamate:ammonia ligase (ADP-forming) (EC 6.3.1.2), encoded by peg.1204.
- 2 L-Glutamate + Oxidizedferredoxin ⇌ 2-Oxoglutarate + L-Glutamine + 2 H+ + Reducedferredoxin in the cytosol. L-Glutamate:ferredoxin oxidoreductase (transaminating) (EC 1.4.7.1), encoded by peg.2257.
- H2O + NAD + L-Glutamate ⇌ NADH + NH3 + 2-Oxoglutarate + H+ in the cytosol. L-Glutamate:NAD+ oxidoreductase (deaminating) (EC 1.4.1.2), encoded by peg.878.
- NADP + 2 L-Glutamate ⇌ NADPH + 2-Oxoglutarate + L-Glutamine + H+ in the cytosol. L-Glutamate:NADP+ oxidoreductase (transaminating) (EC 1.4.1.13), encoded by peg.438 and peg.439 and peg.438.
- L-Glutamate ⇌ D-Glutamate in the cytosol. L-Glutamate racemase (EC 5.1.1.3), encoded by peg.1054.

Genes: peg.1204, peg.1054, peg.2257, peg.878, peg.1792, peg.1362, peg.438, peg.439

Subsystem: Glutamine, Glutamate, Aspartate and Asparagine Biosynthesis